# Metabolic pathways - Legionella pneumophila subsp. pneumophila Philadelphia 1 (serogroup 1) (part 6 of 6)
KEGG pathway lpn01100
Organism: Legionella pneumophila subsp. pneumophila Philadelphia 1 (serogroup 1) (Prokaryotes > Bacteria > other Gammaproteobacteria > Legionella)
The steps and any description are KEGG's general ones. This genome's genes are matched to them by orthology.

Further reactions
  Indole <=> L-Tryptophan. L-Serine + Indole <=> L-Tryptophan + H2O (R00674, EC 4.2.1.20). Catalysed by tryptophan synthase alpha chain: trpA; tryptophan synthase beta chain: lpg1304.
  Pyridoxal phosphate <=> Pyridoxamine phosphate. Pyridoxamine phosphate + H2O + Oxygen <=> Pyridoxal phosphate + Ammonia + Hydrogen peroxide (R00277, EC 1.4.3.5). Catalysed by pyridoxamine 5'-phosphate oxidase: pdxH, lpg2139.
  O-Phospho-L-serine <=> L-Cysteine. O-Phospho-L-serine + Hydrogen sulfide <=> L-Cysteine + Orthophosphate (R07274, EC 2.5.1.47). Catalysed by cysteine synthase: lpg2951.
  Thymine <=> Thymidine. Thymidine + Orthophosphate <=> Thymine + 2-Deoxy-D-ribose 1-phosphate (R01570, EC 2.4.2.4). Catalysed by thymidine phosphorylase: deoA (lpg1022).
  Thymidine <=> dTMP. ATP + Thymidine <=> ADP + dTMP (R01567, EC 2.7.1.21). Catalysed by thymidine kinase: tdk (lpg0636).
  dTTP <=> dTMP. dTTP + H2O <=> dTMP + Diphosphate (R11323, EC 3.6.1.-). Catalysed by nucleoside triphosphate pyrophosphatase: lpg2036.
  Thymidine <=> dTMP. dTMP + H2O <=> Thymidine + Orthophosphate (R01569, EC 3.1.3.5). Catalysed by 5'-nucleotidase: lpg2677; 5'/3'-nucleotidase: surE.
  7,8-Diaminononanoate <=> 8-Amino-7-(carboxyamino)nonanoate. 7,8-Diaminononanoate + CO2 <=> 8-Amino-7-(carboxyamino)nonanoate (R12933, EC 6.3.3.3). Catalysed by dethiobiotin synthetase: bioD.
  3-Hydroxypimeloyl-CoA <=> 3-Oxopimeloyl-CoA. 3-Hydroxypimeloyl-CoA + NAD+ <=> 3-Oxopimeloyl-CoA + NADH + H+ (R05305, EC 1.1.1.35). Catalysed by 3-hydroxyacyl-CoA dehydrogenase / enoyl-CoA hydratase / 3-hydroxybutyryl-CoA epimerase: yfcX; 3-hydroxyacyl-CoA dehydrogenase: fadB.
  3-Oxopimeloyl-CoA <=> Glutaryl-CoA. 3-Oxopimeloyl-CoA + CoA <=> Glutaryl-CoA + Acetyl-CoA (R05586, EC 2.3.1.16). Catalysed by acetyl-CoA acyltransferase: fadA.
  Biotin <=> Biotinyl-5'-AMP. ATP + Biotin <=> Diphosphate + Biotinyl-5'-AMP (R01074, EC 6.3.4.15). Catalysed by BirA family transcriptional regulator, biotin operon repressor / biotin---[acetyl-CoA-carboxylase] ligase: birA (lpg0783).
  Biotinyl-5'-AMP <=> Holo-[carboxylase]. Biotinyl-5'-AMP + Apo-[carboxylase] <=> AMP + Holo-[carboxylase] (R05145, EC 6.3.4.15). Catalysed by BirA family transcriptional regulator, biotin operon repressor / biotin---[acetyl-CoA-carboxylase] ligase: birA.
  HCO3- <=> CO2. HCO3- + H+ <=> CO2 + H2O (R10092, EC 4.2.1.1). Catalysed by carbonic anhydrase: sul1 (lpg0697), lpg2194, lpg2500.
  Starch <=> alpha-D-Glucose. Starch + H2O <=> D-Glucose + Starch (R01790, EC 3.2.1.3). Catalysed by glucoamylase: legY.
  Starch <=> Dextrin. Starch <=> Dextrin + Maltose (R02112, EC 3.2.1.1). Catalysed by alpha-amylase: lpg1669, lpg1671.
  Maltodextrin <=> Maltose. Maltodextrin + H2O <=> Maltose (R11262, EC 3.2.1.1). Catalysed by alpha-amylase: lpg1669, lpg1671.
  7,8-Dihydrobiopterin <=> Biopterin. 7,8-Dihydrobiopterin + NADP+ <=> Biopterin + NADPH + H+ (R12644, EC 1.5.1.33). Catalysed by pteridine reductase: lpg2863.
  Tetrahydrobiopterin <=> Biopterin. Tetrahydrobiopterin + 2 NADP+ <=> Biopterin + 2 NADPH + 2 H+ (R01812, EC 1.5.1.33). Catalysed by pteridine reductase: lpg2863.
  Tetrahydrobiopterin <=> 4a-Hydroxytetrahydrobiopterin. L-Phenylalanine + Tetrahydrobiopterin + Oxygen <=> L-Tyrosine + 4a-Hydroxytetrahydrobiopterin (R07211, EC 1.14.16.1). Catalysed by phenylalanine-4-hydroxylase: phhA.
  4a-Hydroxytetrahydrobiopterin <=> Dihydrobiopterin. 4a-Hydroxytetrahydrobiopterin <=> Dihydrobiopterin + H2O (R04734, EC 4.2.1.96). Catalysed by 4a-hydroxytetrahydrobiopterin dehydratase: lpg1999.
  Tetrahydrobiopterin <=> 7,8-Dihydrobiopterin. Tetrahydrobiopterin + NADP+ <=> 7,8-Dihydrobiopterin + NADPH + H+ (R11765, EC 1.5.1.3, 1.5.1.33). Catalysed by dihydrofolate reductase: lpg0300; pteridine reductase: lpg2863.
  Tyramine <=> 4-Hydroxyphenylacetaldehyde. Tyramine + H2O + Oxygen <=> 4-Hydroxyphenylacetaldehyde + Ammonia + Hydrogen peroxide (R02382, EC 1.4.3.21). Catalysed by primary-amine oxidase: tynA.
  1,3-Diaminopropane <=> 3-Aminopropanal. 1,3-Diaminopropane + Oxygen + H2O <=> 3-Aminopropanal + Ammonia + Hydrogen peroxide (R03139, EC 1.4.3.21). Catalysed by primary-amine oxidase: tynA.
  Sphinganine 1-phosphate <=> Ethanolamine phosphate. Sphinganine 1-phosphate <=> Ethanolamine phosphate + Hexadecanal (R02464, EC 4.1.2.27). Catalysed by sphinganine-1-phosphate aldolase: legS2.
  Reduced FMN <=> Prenylated FMNH2. Dimethylallyl phosphate + Reduced FMN <=> Prenylated FMNH2 + Orthophosphate (R11225, EC 2.5.1.129). Catalysed by flavin prenyltransferase: lpg2883.
  Dopamine <=> 3,4-Dihydroxyphenylacetaldehyde. Dopamine + H2O + Oxygen <=> 3,4-Dihydroxyphenylacetaldehyde + Ammonia + Hydrogen peroxide (R04300, EC 1.4.3.21). Catalysed by primary-amine oxidase: tynA.
  Propanoate <=> Propanoyl-CoA. ATP + Propanoate + CoA <=> AMP + Diphosphate + Propanoyl-CoA (R00925, EC 6.2.1.1). Catalysed by acetyl-CoA synthetase: acsB.
  Propanoate <=> Propanoyl phosphate. ATP + Propanoate <=> ADP + Propanoyl phosphate (R01353, EC 2.7.2.1). Catalysed by acetate kinase: ackA2.
  D-Tagatose 6-phosphate <=> D-Tagatose 1,6-bisphosphate. D-Tagatose 6-phosphate + ATP <=> D-Tagatose 1,6-bisphosphate + ADP (R03236, EC 2.7.1.11). Catalysed by ATP-dependent phosphofructokinase / diphosphate-dependent phosphofructokinase: lpg1913.
  myo-Inositol 4-phosphate <=> myo-Inositol. myo-Inositol 4-phosphate + H2O <=> myo-Inositol + Orthophosphate (R01186, EC 3.1.3.25). Catalysed by myo-inositol-1(or 4)-monophosphatase: suhB.
  Agmatine <=> N-Carbamoylputrescine. Agmatine + H2O <=> N-Carbamoylputrescine + Ammonia (R01416, EC 3.5.3.12). Catalysed by agmatine deiminase: lpg0005.
  N-Carbamoylputrescine <=> Putrescine. N-Carbamoylputrescine + H2O <=> Putrescine + CO2 + Ammonia (R01152, EC 3.5.1.53). Catalysed by N-carbamoylputrescine amidase: lpg0007.
  N-Methylputrescine <=> 1-Methylpyrrolinium. N-Methylputrescine + Oxygen + H+ <=> 1-Methylpyrrolinium + Hydrogen peroxide + Ammonia (R04027, EC 1.4.3.21). Catalysed by primary-amine oxidase: tynA.
  3,4-Dihydroxymandelaldehyde <=> 3,4-Dihydroxyphenylethyleneglycol. 3,4-Dihydroxyphenylethyleneglycol + NAD+ <=> 3,4-Dihydroxymandelaldehyde + NADH + H+ (R04880, EC 1.1.1.1). Catalysed by alcohol dehydrogenase, propanol-preferring: lpg2492.
  L-Glutamate 5-semialdehyde <=> L-Glutamate. L-Glutamate 5-semialdehyde + NAD+ + H2O <=> L-Glutamate + NADH + H+ (R00245, EC 1.2.1.88). Catalysed by RHH-type transcriptional regulator, proline utilization regulon repressor / proline dehydrogenase / delta 1-pyrroline-5-carboxylate dehydrogenase: putA.
  sn-Glycerol 3-phosphate <=> Glycerone phosphate. sn-Glycerol 3-phosphate + NAD+ <=> Glycerone phosphate + NADH + H+ (R00842, EC 1.1.1.94). Catalysed by glycerol-3-phosphate dehydrogenase (NAD(P)+): gpsA (lpg2309).
  sn-Glycerol 3-phosphate <=> Glycerone phosphate. sn-Glycerol 3-phosphate + NADP+ <=> Glycerone phosphate + NADPH + H+ (R00844, EC 1.1.1.94). Catalysed by glycerol-3-phosphate dehydrogenase (NAD(P)+): gpsA.
  sn-Glycerol 3-phosphate <=> Glycerol. ATP + Glycerol <=> ADP + sn-Glycerol 3-phosphate (R00847, EC 2.7.1.30). Catalysed by glycerol kinase: lpg1414.
  sn-Glycerol 3-phosphate <=> Glycerone phosphate. sn-Glycerol 3-phosphate + FAD <=> Glycerone phosphate + FADH2 (R00848, EC 1.1.5.3). Catalysed by glycerol-3-phosphate dehydrogenase: glpD (lpg1413).
  sn-Glycerol 3-phosphate <=> 1-Acyl-sn-glycerol 3-phosphate. Acyl phosphate + sn-Glycerol 3-phosphate <=> 1-Acyl-sn-glycerol 3-phosphate + Orthophosphate (R12241, EC 2.3.1.275). Catalysed by acyl phosphate:glycerol-3-phosphate acyltransferase: lpg2356.
  1,2-Diacyl-sn-glycerol <=> 1,2-Diacyl-3-alpha-D-glucosyl-sn-glycerol. UDP-glucose + 1,2-Diacyl-sn-glycerol <=> UDP + 1,2-Diacyl-3-alpha-D-glucosyl-sn-glycerol (R10850, EC 2.4.1.337). Catalysed by 1,2-diacylglycerol 3-alpha-glucosyltransferase: lpg1632.
  1-Aminocyclopropane-1-carboxylate <=> 2-Oxobutanoate. 1-Aminocyclopropane-1-carboxylate + H2O <=> 2-Oxobutanoate + Ammonia (R00997, EC 3.5.99.7). Catalysed by 1-aminocyclopropane-1-carboxylate deaminase: lpg1367.
  CDP-diacylglycerol <=> Phosphatidylglycerophosphate. CDP-diacylglycerol + sn-Glycerol 3-phosphate <=> CMP + Phosphatidylglycerophosphate (R01801, EC 2.7.8.5). Catalysed by CDP-diacylglycerol---glycerol-3-phosphate 3-phosphatidyltransferase: pgsA (lpg2293).
  Phosphatidylglycerophosphate <=> Phosphatidylglycerol. Phosphatidylglycerophosphate + H2O <=> Phosphatidylglycerol + Orthophosphate (R02029, EC 3.1.3.27). Catalysed by phosphatidylglycerophosphatase A: pgpA (lpg0729).
  CDP-diacylglycerol + Phosphatidylglycerol <=> Cardiolipin. Phosphatidylglycerol + CDP-diacylglycerol <=> Cardiolipin + CMP (R02030, EC 2.7.8.41). Catalysed by cardiolipin synthase (CMP-forming): lpg2801.
  Cardiolipin <=> Phosphatidylglycerol. 2 Phosphatidylglycerol <=> Cardiolipin + Glycerol (R07390, EC 2.7.8.-). Catalysed by cardiolipin synthase A/B: lpg1888.
  D-Glucose 6-phosphate <=> D-Glucose. ATP + D-Glucose <=> ADP + D-Glucose 6-phosphate (R00299, EC 2.7.1.2). Catalysed by glucokinase: glk.
  D-Glucose 6-phosphate <=> D-Fructose 6-phosphate (R00771, EC 5.3.1.9). Catalysed by glucose-6-phosphate isomerase: pgi.
  D-Ornithine <=> 5-Amino-2-oxopentanoic acid. D-Ornithine + 2-Oxo acid <=> 5-Amino-2-oxopentanoic acid + D-Amino acid (R02459, EC 2.6.1.21). Catalysed by D-alanine transaminase: lpg1510.
  Glutathione <=> Cys-Gly. Glutathione + H2O <=> Cys-Gly + L-Glutamate (R00494, EC 3.4.19.13). Catalysed by gamma-glutamyltranspeptidase / glutathione hydrolase: lpg0549.
  Cys-Gly <=> Glycine + L-Cysteine. Cys-Gly + H2O <=> L-Cysteine + Glycine (R00899, EC 3.4.11.1, 3.4.11.2). Catalysed by leucyl aminopeptidase: pepA (lpg2631), lpg2634; aminopeptidase N: pepN (lpg1497), pepN (lpg2809).
  Glutathione <=> (5-L-Glutamyl)-L-amino acid. Glutathione + L-Amino acid <=> Cys-Gly + (5-L-Glutamyl)-L-amino acid (R01262, EC 2.3.2.2). Catalysed by gamma-glutamyltranspeptidase / glutathione hydrolase: lpg0549.
  Glutathione <=> R-S-Glutathione. RX + Glutathione <=> Halide + R-S-Glutathione (R03522, EC 2.5.1.18). Catalysed by glutathione S-transferase: gst (lpg1908).
  R-S-Glutathione <=> R-S-Cysteinylglycine. R-S-Glutathione + H2O <=> R-S-Cysteinylglycine + L-Glutamate (R03916, EC 2.3.2.2). Catalysed by gamma-glutamyltranspeptidase / glutathione hydrolase: lpg0549.
  R-S-Cysteinylglycine <=> S-Substituted L-cysteine. R-S-Cysteinylglycine + H2O <=> S-Substituted L-cysteine + Glycine (R04951, EC 3.4.11.1, 3.4.11.2). Catalysed by leucyl aminopeptidase: pepA, lpg2634; aminopeptidase N: pepN.
  Glutathione disulfide <=> Glutathione. 2 Glutathione + NADP+ <=> Glutathione disulfide + NADPH + H+ (R00115, EC 1.8.1.7). Catalysed by glutathione reductase (NADPH): gor (lpg0578).
  Nitroalkane <=> Nitrite. Ethylnitronate + Oxygen + Reduced FMN <=> Acetaldehyde + Nitrite + FMN + H2O (R00025, EC 1.13.12.16). Catalysed by nitronate monooxygenase: lpg1134.
  Peptide <=> L-Proline. Peptide + H2O <=> L-Proline + Peptide (R00135, EC 3.4.11.5). Catalysed by proline iminopeptidase: pip (lpg1843).
  4-Hydroxy-2-oxoglutarate <=> Glyoxylate. 4-Hydroxy-2-oxoglutarate <=> Pyruvate + Glyoxylate (R00470, EC 4.1.3.42). Catalysed by 2-dehydro-3-deoxyphosphogluconate aldolase / (4S)-4-hydroxy-2-oxoglutarate aldolase: eda.
  L-Asparagine <=> L-Aspartate. L-Asparagine + H2O <=> L-Aspartate + Ammonia (R00485, EC 3.5.1.1). Catalysed by L-asparaginase: lpg2873.
  L-Asparagine <=> L-Aspartate. ATP + L-Aspartate + L-Glutamine + H2O <=> AMP + Diphosphate + L-Asparagine + L-Glutamate (R00578, EC 6.3.5.4). Catalysed by asparagine synthase (glutamine-hydrolysing): wbmI (lpg2949).
  ITP <=> IMP. ITP + H2O <=> IMP + Diphosphate (R00720, EC 3.6.1.66). Catalysed by XTP/dITP diphosphohydrolase: lpg2484.
  ITP <=> IDP. ATP + IDP <=> ADP + ITP (R00722, EC 2.7.4.6). Catalysed by nucleoside-diphosphate kinase: ndk.
  Ethanol <=> Acetaldehyde. Ethanol + NADP+ <=> Acetaldehyde + NADPH + H+ (R00746, EC 1.1.1.2). Catalysed by alcohol dehydrogenase (NADP+): lpg0612.
  Ethanol <=> Acetaldehyde. Ethanol + NAD+ <=> Acetaldehyde + NADH + H+ (R00754, EC 1.1.1.1). Catalysed by alcohol dehydrogenase, propanol-preferring: lpg2492.
  2-(alpha-Hydroxyethyl)thiamine diphosphate <=> Acetaldehyde. Acetaldehyde + Thiamin diphosphate <=> 2-(alpha-Hydroxyethyl)thiamine diphosphate (R00755, EC 4.1.1.1). Catalysed by pyruvate decarboxylase: lpg1155.
  ADP-ribose <=> D-Ribose 5-phosphate. ADP-ribose + H2O <=> AMP + D-Ribose 5-phosphate (R01054, EC 3.6.1.-). Catalysed by ADP compounds hydrolase: yrfE (lpg2353).
  Acyl-[acyl-carrier protein] <=> trans-2,3-Dehydroacyl-[acyl-carrier protein]. Acyl-[acyl-carrier protein] + NADP+ <=> trans-2,3-Dehydroacyl-[acyl-carrier protein] + NADPH + H+ (R01404, EC 1.3.1.10). Catalysed by enoyl-[acyl-carrier protein] reductase I: fabI.
  Deoxycytidine <=> dCMP. dCMP + H2O <=> Deoxycytidine + Orthophosphate (R01664, EC 3.1.3.5). Catalysed by 5'-nucleotidase: lpg2677; 5'/3'-nucleotidase: surE.
  Pyridoxal <=> Pyridoxamine. Pyridoxamine + H2O + Oxygen <=> Pyridoxal + Ammonia + Hydrogen peroxide (R01710, EC 1.4.3.5). Catalysed by pyridoxamine 5'-phosphate oxidase: pdxH, lpg2139.
  Pyridoxal <=> Pyridoxine. Pyridoxine + Oxygen <=> Pyridoxal + Hydrogen peroxide (R01711, EC 1.4.3.5). Catalysed by pyridoxamine 5'-phosphate oxidase: pdxH, lpg2139.
  (R)-S-Lactoylglutathione <=> (R)-Lactate. (R)-S-Lactoylglutathione + H2O <=> Glutathione + (R)-Lactate (R01736, EC 3.1.2.6). Catalysed by hydroxyacylglutathione hydrolase: lpg1295.
  Nicotinamide-beta-riboside <=> Nicotinamide. Nicotinamide-beta-riboside + Orthophosphate <=> Nicotinamide + alpha-D-Ribose 1-phosphate (R02294, EC 2.4.2.1). Catalysed by purine-nucleoside phosphorylase: xapA.
  Nicotinamide-beta-riboside <=> Nicotinamide D-ribonucleotide. Nicotinamide D-ribonucleotide + H2O <=> Nicotinamide-beta-riboside + Orthophosphate (R02323, EC 3.1.3.5). Catalysed by 5'-nucleotidase: lpg2677; 5'/3'-nucleotidase: surE.
  Nicotinamide D-ribonucleotide <=> NAD+. ATP + Nicotinamide D-ribonucleotide <=> Diphosphate + NAD+ (R00137, EC 2.7.7.18). Catalysed by nicotinate-nucleotide adenylyltransferase: lpg1345.
  Nicotinamide D-ribonucleotide <=> Nicotinate D-ribonucleotide. Nicotinamide D-ribonucleotide + H2O <=> Nicotinate D-ribonucleotide + Ammonia (R02322, EC 3.5.1.42). Catalysed by nicotinamide-nucleotide amidase: lpg1804.
  Deoxycytidine <=> Deoxyuridine. Deoxycytidine + H2O <=> Deoxyuridine + Ammonia (R02485, EC 3.5.4.5). Catalysed by cytidine deaminase: cdd.
  Deoxyuridine <=> dUMP. ATP + Deoxyuridine <=> ADP + dUMP (R02099, EC 2.7.1.21). Catalysed by thymidine kinase: tdk.
  Deoxyuridine <=> dUMP. dUMP + H2O <=> Deoxyuridine + Orthophosphate (R02102, EC 3.1.3.5). Catalysed by 5'-nucleotidase: lpg2677; 5'/3'-nucleotidase: surE.
  Deoxyuridine <=> Uracil. Deoxyuridine + Orthophosphate <=> Uracil + 2-Deoxy-D-ribose 1-phosphate (R02484, EC 2.4.2.3, 2.4.2.4, 2.4.2.1). Catalysed by uridine phosphorylase: lpg1416; thymidine phosphorylase: deoA; purine-nucleoside phosphorylase: xapA.
  (R)-S-Lactoylglutathione <=> Methylglyoxal. (R)-S-Lactoylglutathione <=> Glutathione + Methylglyoxal (R02530, EC 4.4.1.5). Catalysed by lactoylglutathione lyase: gloA (lpg1882).
  beta-D-Fructose 6-phosphate <=> alpha-D-Glucose 6-phosphate. alpha-D-Glucose 6-phosphate <=> beta-D-Fructose 6-phosphate (R02740, EC 5.3.1.9). Catalysed by glucose-6-phosphate isomerase: pgi.
  2-Deoxy-D-ribose 1-phosphate <=> 2-Deoxy-D-ribose 5-phosphate (R02749, EC 5.4.2.7). Catalysed by phosphopentomutase: deoB.
  2-Deoxy-D-ribose 5-phosphate <=> D-Glyceraldehyde 3-phosphate. 2-Deoxy-D-ribose 5-phosphate <=> D-Glyceraldehyde 3-phosphate + Acetaldehyde (R01066, EC 4.1.2.4). Catalysed by deoxyribose-phosphate aldolase: deoC (lpg1433).
  3-Oxoacyl-[acyl-carrier protein] <=> (3R)-3-Hydroxyacyl-[acyl-carrier protein]. (3R)-3-Hydroxyacyl-[acyl-carrier protein] + NADP+ <=> 3-Oxoacyl-[acyl-carrier protein] + NADPH + H+ (R02767, EC 1.1.1.100). Catalysed by 3-oxoacyl-[acyl-carrier protein] reductase: fabG.
  (3R)-3-Hydroxyacyl-[acyl-carrier protein] <=> trans-2,3-Dehydroacyl-[acyl-carrier protein]. (3R)-3-Hydroxyacyl-[acyl-carrier protein] <=> trans-2,3-Dehydroacyl-[acyl-carrier protein] + H2O (R10208, EC 4.2.1.59). Catalysed by 3-hydroxyacyl-[acyl-carrier-protein] dehydratase: fabZ.
  UDP-N-acetylmuramoyl-L-alanine <=> UDP-N-acetylmuramoyl-L-alanyl-D-glutamate. ATP + UDP-N-acetylmuramoyl-L-alanine + D-Glutamate <=> ADP + Orthophosphate + UDP-N-acetylmuramoyl-L-alanyl-D-glutamate (R02783, EC 6.3.2.9). Catalysed by UDP-N-acetylmuramoylalanine--D-glutamate ligase: murD (lpg2616).
  UDP-N-acetylmuramoyl-L-alanyl-gamma-D-glutamyl-L-lysine <=> UDPMurNAc(oyl-L-Ala-D-gamma-Glu-L-Lys-D-Ala-D-Ala). ATP + UDP-N-acetylmuramoyl-L-alanyl-gamma-D-glutamyl-L-lysine + D-Alanyl-D-alanine <=> ADP + Orthophosphate + UDPMurNAc(oyl-L-Ala-D-gamma-Glu-L-Lys-D-Ala-D-Ala) (R04573, EC 6.3.2.10). Catalysed by UDP-N-acetylmuramoyl-tripeptide--D-alanyl-D-alanine ligase: murF.
  UDPMurNAc(oyl-L-Ala-D-gamma-Glu-L-Lys-D-Ala-D-Ala) <=> MurAc(oyl-L-Ala-D-gamma-Glu-L-Lys-D-Ala-D-Ala)-diphospho-undecaprenol. UDPMurNAc(oyl-L-Ala-D-gamma-Glu-L-Lys-D-Ala-D-Ala) + di-trans,poly-cis-Undecaprenyl phosphate <=> UMP + MurAc(oyl-L-Ala-D-gamma-Glu-L-Lys-D-Ala-D-Ala)-diphospho-undecaprenol (R05629, EC 2.7.8.13). Catalysed by phospho-N-acetylmuramoyl-pentapeptide-transferase: mraY.
  MurAc(oyl-L-Ala-D-gamma-Glu-L-Lys-D-Ala-D-Ala)-diphospho-undecaprenol <=> Undecaprenyl-diphospho-N-acetylmuramoyl-(N-acetylglucosamine)-L-alanyl-gamma-D-glutamyl-L-lysyl-D-alanyl-D-alanine. MurAc(oyl-L-Ala-D-gamma-Glu-L-Lys-D-Ala-D-Ala)-diphospho-undecaprenol + UDP-N-acetyl-alpha-D-glucosamine <=> Undecaprenyl-diphospho-N-acetylmuramoyl-(N-acetylglucosamine)-L-alanyl-gamma-D-glutamyl-L-lysyl-D-alanyl-D-alanine + UDP (R05662, EC 2.4.1.227). Catalysed by UDP-N-acetylglucosamine--N-acetylmuramyl-(pentapeptide) pyrophosphoryl-undecaprenol N-acetylglucosamine transferase: murG.
  XTP <=> Xanthosine 5'-phosphate. XTP + H2O <=> Xanthosine 5'-phosphate + Diphosphate (R02720, EC 3.6.1.66). Catalysed by XTP/dITP diphosphohydrolase: lpg2484.
  Pantetheine <=> Pantetheine 4'-phosphate. ATP + Pantetheine <=> ADP + Pantetheine 4'-phosphate (R02971, EC 2.7.1.33). Catalysed by type III pantothenate kinase: lpg0911.
  UDP-N-acetylmuramoyl-L-alanine <=> UDP-N-acetylmuramate. ATP + UDP-N-acetylmuramate + L-Alanine <=> ADP + Orthophosphate + UDP-N-acetylmuramoyl-L-alanine (R03193, EC 6.3.2.8). Catalysed by UDP-N-acetylmuramate--alanine ligase: murC (lpg2614).
  3'-AMP <=> Adenosine. 3'-AMP + H2O <=> Adenosine + Orthophosphate (R01562, EC 3.1.3.6). Catalysed by 5'/3'-nucleotidase: surE.
  3'-UMP <=> Uridine. 3'-UMP + H2O <=> Uridine + Orthophosphate (R01877, EC 3.1.3.6). Catalysed by 5'/3'-nucleotidase: surE.
  Carbamate <=> Carbamoyl phosphate. ATP + Carbamate <=> ADP + Carbamoyl phosphate (R01395, EC 6.3.5.5). Catalysed by carbamoyl-phosphate synthase large subunit: carB; carbamoyl-phosphate synthase small subunit: lpg2023.
  L-Selenocysteine <=> L-Alanine + Hydrogen selenide. L-Selenocysteine + Reduced acceptor <=> Hydrogen selenide + L-Alanine + Acceptor (R03599, EC 4.4.1.16). Catalysed by cysteine desulfurase / selenocysteine lyase: lpg0604.
  Glutaminyl-tRNA <=> L-Glutamine. ATP + L-Glutamine + tRNA(Gln) <=> AMP + Diphosphate + Glutaminyl-tRNA (R03652, EC 6.1.1.18). Catalysed by glutaminyl-tRNA synthetase: glnS (lpg1306).
  Aminoacetone <=> Methylglyoxal. Aminoacetone + H2O + Oxygen <=> Methylglyoxal + Ammonia + Hydrogen peroxide (R02529, EC 1.4.3.21). Catalysed by primary-amine oxidase: tynA.
  Phylloquinone <=> Phylloquinol. Phylloquinone + NADH + H+ <=> Phylloquinol + NAD+ (R03816, EC 1.6.5.2). Catalysed by NAD(P)H dehydrogenase (quinone): wrbA.
  Glutaminyl-tRNA <=> L-Glutamyl-tRNA(Gln). Glutaminyl-tRNA + L-Glutamate + Orthophosphate + ADP <=> L-Glutamyl-tRNA(Gln) + L-Glutamine + ATP + H2O (R03905, EC 6.3.5.7). Catalysed by aspartyl-tRNA(Asn)/glutamyl-tRNA(Gln) amidotransferase subunit A: gatA (lpg1736); aspartyl-tRNA(Asn)/glutamyl-tRNA(Gln) amidotransferase subunit B: gatB (lpg1737); aspartyl-tRNA(Asn)/glutamyl-tRNA(Gln) amidotransferase subunit C: gatC (lpg1735).
  3'-CMP <=> Cytidine. 3'-CMP + H2O <=> Cytidine + Orthophosphate (R02370, EC 3.1.3.6). Catalysed by 5'/3'-nucleotidase: surE.
  3-Hydroxyisovaleryl-CoA <=> 3-Methylcrotonyl-CoA. 3-Hydroxyisovaleryl-CoA <=> 3-Methylcrotonyl-CoA + H2O (R04137, EC 4.2.1.17). Catalysed by 3-hydroxyacyl-CoA dehydrogenase / enoyl-CoA hydratase / 3-hydroxybutyryl-CoA epimerase: yfcX.
  (2S,3S)-3-Hydroxy-2-methylbutanoyl-CoA <=> 2-Methylacetoacetyl-CoA. (2S,3S)-3-Hydroxy-2-methylbutanoyl-CoA + NAD+ <=> 2-Methylacetoacetyl-CoA + NADH + H+ (R04203, EC 1.1.1.35). Catalysed by 3-hydroxyacyl-CoA dehydrogenase / enoyl-CoA hydratase / 3-hydroxybutyryl-CoA epimerase: yfcX.
  (2S,3S)-3-Hydroxy-2-methylbutanoyl-CoA <=> 2-Methylbut-2-enoyl-CoA. (2S,3S)-3-Hydroxy-2-methylbutanoyl-CoA <=> 2-Methylbut-2-enoyl-CoA + H2O (R04204, EC 4.2.1.17). Catalysed by 3-hydroxyacyl-CoA dehydrogenase / enoyl-CoA hydratase / 3-hydroxybutyryl-CoA epimerase: yfcX.
  L-Selenocystathionine <=> Selenohomocysteine. L-Selenocystathionine + H2O <=> Selenohomocysteine + Ammonia + Pyruvate (R04941, EC 4.4.1.13). Catalysed by cysteine-S-conjugate beta-lyase: metC.
  L-Selenomethionine <=> Selenomethionyl-tRNA(Met). ATP + L-Selenomethionine + tRNA(Met) <=> AMP + Diphosphate + Selenomethionyl-tRNA(Met) (R04773, EC 6.1.1.10). Catalysed by methionyl-tRNA synthetase: metG_1 (lpg2882).
  Guanosine 3'-phosphate <=> Guanosine. Guanosine 3'-phosphate + H2O <=> Guanosine + Orthophosphate (R02148, EC 3.1.3.6). Catalysed by 5'/3'-nucleotidase: surE.
  trans-3-Chloroallyl aldehyde <=> trans-3-Chloro-2-propene-1-ol. trans-3-Chloro-2-propene-1-ol + NAD+ <=> trans-3-Chloroallyl aldehyde + NADH + H+ (R05233, EC 1.1.1.1). Catalysed by alcohol dehydrogenase, propanol-preferring: lpg2492.
  cis-3-Chloroallyl aldehyde <=> cis-3-Chloro-2-propene-1-ol. cis-3-Chloro-2-propene-1-ol + NAD+ <=> cis-3-Chloroallyl aldehyde + NADH + H+ (R05234, EC 1.1.1.1). Catalysed by alcohol dehydrogenase, propanol-preferring: lpg2492.
  cis-2-Chloro-4-carboxymethylenebut-2-en-1,4-olide <=> 2-Chloromaleylacetate. cis-2-Chloro-4-carboxymethylenebut-2-en-1,4-olide + H2O <=> 2-Chloromaleylacetate (R05511, EC 3.1.1.45). Catalysed by carboxymethylenebutenolidase: lpg1635.
  4-Fluoromuconolactone <=> 2-Maleylacetate. 4-Fluoromuconolactone + H2O <=> 2-Maleylacetate + Hydrofluoric acid (R08121, EC 3.1.1.45). Catalysed by carboxymethylenebutenolidase: lpg1635.
  1D-chiro-Inositol <=> 1-Keto-D-chiro-inositol. 1D-chiro-Inositol + NAD+ <=> 1-Keto-D-chiro-inositol + NADH + H+ (R09951, EC 1.1.1.369). Catalysed by myo-inositol 2-dehydrogenase / D-chiro-inositol 1-dehydrogenase: lpg1652.
  L-Allothreonine <=> L-2-Amino-3-oxobutanoic acid. L-Allothreonine + NADP+ <=> L-2-Amino-3-oxobutanoic acid + NADPH + H+ (R10851, EC 1.1.1.381). Catalysed by 3-hydroxy acid dehydrogenase / malonic semialdehyde reductase: lpg0286.
  (S)-2-Aminobutanoate <=> gamma-L-Glutamyl-L-2-aminobutyrate. ATP + L-Glutamate + (S)-2-Aminobutanoate <=> ADP + Orthophosphate + gamma-L-Glutamyl-L-2-aminobutyrate (R10993, EC 6.3.2.2). Catalysed by glutamate---cysteine ligase: lpg1847.
  gamma-L-Glutamyl-L-2-aminobutyrate <=> Ophthalmate. ATP + gamma-L-Glutamyl-L-2-aminobutyrate + Glycine <=> ADP + Orthophosphate + Ophthalmate (R10994, EC 6.3.2.3). Catalysed by glutathione synthase: gshB.
  H. pylori KDO2-lipid IVA <=> Stearoyl-KDO2-lipid IVA. Octadecanoyl-[acyl-carrier protein] + H. pylori KDO2-lipid IVA <=> Stearoyl-KDO2-lipid IVA + Acyl-carrier protein (R12193, EC 2.3.1.-). Catalysed by Kdo2-lipid IVA lauroyltransferase/acyltransferase: waaM.
  Acyl-[acyl-carrier protein] <=> Acyl phosphate. Acyl-[acyl-carrier protein] + Orthophosphate <=> Acyl phosphate + Acyl-carrier protein (R12240, EC 2.3.1.274). Catalysed by phosphate acyltransferase: plsX (lpg1392).
  Acyl-[acyl-carrier protein] + Malonyl-[acyl-carrier protein] <=> 3-Oxoacyl-[acyl-carrier protein] + CO2 + Acyl-carrier protein (R02768, EC 2.3.1.179, 2.3.1.41). Catalysed by 3-oxoacyl-[acyl-carrier-protein] synthase I: fabF; 3-oxoacyl-[acyl-carrier-protein] synthase II: fabF, fabF1.

Other genes on the map
  petA (lpg2705): ubiquinol-cytochrome c reductase, iron-sulfur subunit [K00411; EC 7.1.1.8]
  petB (lpg2704): ubiquinol-cytochrome c reductase, cytochrome b [K00412]
  lpg2703: ubiquinol-cytochrome c reductase, cytochrome c1 [K00413]
  lpg0249: stearoyl CoA 9-desaturase [K00507; EC 1.14.19.1]
  lpg0558: stearoyl-CoA-9-desaturase [K00507; EC 1.14.19.1]
  atpA (lpg1051): ATP synthase subunit A [K02108]
  atpB (lpg2988): ATP synthase F0, A subunit [K02108]
  lpg1049: H(+) transporting ATP synthase, subunit B [K02109]
  atpF (lpg2986): ATP synthase F0, B subunit [K02109]
  lpg1050: ATP synthase C subunit (H+ transporting ATP synthase) [K02110]
  atpE (lpg2987): ATP synthase F0, C subunit [K02110]
  lpg1048: ATP synthase F1, subunit alpha [K02111; EC 7.1.2.2, 7.2.2.1]
  lpg2984: F0F1-ATPase subunit alpha, ATP synthase alpha chain [K02111; EC 7.1.2.2, 7.2.2.1]
  atpD (lpg1054): ATP synthase F1, beta chain [K02112; EC 7.1.2.2, 7.2.2.1]
  atpD (lpg2982): H+-transporting two-sector ATPase, ATP synthase F1 subunit beta [K02112; EC 7.1.2.2, 7.2.2.1]
  atpH (lpg2985): ATP synthase F1, delta subunit [K02113]
  lpg1053: F0F1-type ATP synthase epsilon subunit-like [K02114]
  atpC (lpg2981): ATP synthase epsilon chain, ATP synthase F1 epsilon subunit [K02114]
  atpG (lpg1047): ATP synthase gamma subunit C-terminus [K02115]
  atpG (lpg2983): ATP synthase gamma chain, ATP synthase F1 gamma chain [K02115]
  coxG (lpg2895): cytochrome c oxidase, assembly transmembrane protein CoxG [K02258]
  lpg2896: cytochrome c oxidase, subunit I [K02274; EC 7.1.1.9]
  lpg2897: cytochrome c oxidase, subunit II [K02275; EC 7.1.1.9]
  lpg2894: cytochrome c oxidase, subunit III [K02276; EC 7.1.1.9]
  lpg0822: O-antigen biosynthesis protein [K02847; EC 2.4.99.26]
  pbpB (lpg0916): penicillin binding protein 3 [K03587; EC 3.4.16.4]
  ndh (lpg0671): NADH dehydrogenase transmembrane protein [K03885; EC 1.6.5.9]
  ponA (lpg0925): penicillin binding protein 1A [K05366; EC 2.4.99.28, 3.4.16.4]
  lpg1664: penicillin binding protein 1C, peptidoglycan biosynthesis [K05367; EC 2.4.99.28]
  pbpA (lpg1375): penicillin binding protein 2 [K05515; EC 3.4.16.4]
  lpg1509: D-alanyl-D-alanine carboxypeptidase [K07258; EC 3.4.16.4]
  dacB (lpg2589): D-alanyl-D-alanine carboxypeptidase, fraction B; penicillin binding protein 4 [K07259; EC 3.4.16.4, 3.4.21.-]

Modules complete in this genome
  Shikimate pathway, phosphoenolpyruvate + erythrose-4P => chorismate (M00022)
  Tryptophan biosynthesis, chorismate => tryptophan (M00023)
  C10-C20 isoprenoid biosynthesis, bacteria (M00364)
  Histidine biosynthesis, PRPP => histidine (M00026)
  Adenine ribonucleotide biosynthesis, IMP => ADP,ATP (M00049)
  Guanine ribonucleotide biosynthesis, IMP => GDP,GTP (M00050)
  Pyrimidine ribonucleotide biosynthesis, UMP => UDP/UTP,CDP/CTP (M00052)
  Deoxyribonucleotide biosynthesis, ADP/GDP/CDP/UDP => dATP/dGTP/dCTP/dUTP (M00053)
  beta-Oxidation, acyl-CoA synthesis (M00086)
  CMP-KDO biosynthesis, ribulose-5P => CMP-KDO (M00063)
  Histidine degradation, histidine => N-formiminoglutamate => glutamate (M00045)
  NADH:quinone oxidoreductase, prokaryotes (M00144)
  Succinate dehydrogenase, prokaryotes (M00149)
  Citrate cycle, first carbon oxidation, oxaloacetate => 2-oxoglutarate (M00010)
  Citrate cycle, second carbon oxidation, 2-oxoglutarate => oxaloacetate (M00011)
  Glycolysis, core module involving three-carbon compounds (M00002)
  PRPP biosynthesis, ribose-5P => PRPP (M00005)
  Glycolysis (Embden-Meyerhof pathway), glucose => pyruvate (M00001)
  NAD biosynthesis, aspartate => quinolinate => NAD (M00115)
  Glutathione biosynthesis, glutamate => glutathione (M00118)
  Entner-Doudoroff pathway, glucose-6P => glyceraldehyde-3P + pyruvate (M00008)
  Citrate cycle (TCA cycle, Krebs cycle) (M00009)
  Proline biosynthesis, glutamate => proline (M00015)
  Lysine biosynthesis, succinyl-DAP pathway, aspartate => lysine (M00016)
  Coenzyme A biosynthesis, pantothenate => CoA (M00120)
  Heme biosynthesis, plants and bacteria, glutamate => heme (M00121)
  Biotin biosynthesis, pimeloyl-ACP/CoA => biotin (M00123)
  Cytochrome bc1 complex respiratory unit (M00151)
  Cytochrome c oxidase, prokaryotes (M00155)
  Glycine cleavage system (M00621)
  Pimeloyl-ACP biosynthesis, BioC-BioH pathway, malonyl-ACP => pimeloyl-ACP (M00572)
  F-type ATPase, prokaryotes and chloroplasts (M00157)
  Phosphate acetyltransferase-acetate kinase pathway, acetyl-CoA => acetate (M00579)
  Fatty acid biosynthesis, initiation (M00082)
  Fatty acid biosynthesis, elongation (M00083)
  CAM (Crassulacean acid metabolism), dark (M00168)
  Pyruvate oxidation, pyruvate => acetyl-CoA (M00307)
  beta-Oxidation (M00087)
  Phosphatidylcholine (PC) biosynthesis, PE => PC (M00091)
  Phosphatidylethanolamine (PE) biosynthesis, PA => PS => PE (M00093)
  Arginine biosynthesis, ornithine => arginine (M00844)
  dTDP-L-Rha biosynthesis, Glc-1P => dTDP-L-Rha (M00793)
  Lipoic acid biosynthesis, plants and bacteria, octanoyl-ACP => dihydrolipoyl-E2/H (M00881)
  Pyrimidine deoxyribonucleotide biosynthesis, UDP => dTTP (M00938)
  Proline degradation, proline => glutamate (M00970)
  UDP-GlcNAc biosynthesis, prokaryotes, Fru-6P => UDP-GlcNAc (M00909)
  UDP-MurNAc biosynthesis, Fru-6P => UDP-MurNAc (M00995)
  CMP-Leg5Ac7Ac biosynthesis, UDP-BacNAc4NAc => CMP-Leg5Ac7Ac (M01011)
  Methylcitrate cycle (M00982)
  GDP-Man biosynthesis, Fru-6P => GDP-Man (M01000)
